One subsystem of EMBL GEMs Paenibacillus tuaregi Marseille P2472, a genome-scale metabolic model of Paenibacillus tuaregi Marseille P2472: 95 reactions and 56 genes.
The model file names no subsystems; reactions are grouped by the subsystem or pathway that their identifiers have in BiGG, VMH, KEGG or MetaCyc, so a group may be only a fragment of its pathway.

1. 2',3'-cyclic-nucleotide phosphodiesterase (UMP) (periplasm), EC 3.1.4.16
   2',3'-Cyclic UMP + H2O → 3'-UMP + H+  (periplasm)
   Genes: WP_068613395.1

2. 3'-nucleotidase (UMP) (periplasm), EC 3.1.3.6
   3'-UMP + H2O → Phosphate + Uridine  (periplasm)
   Genes: WP_068613395.1

3. 2',3'-cyclic-nucleotide phosphodiesterase (CMP) (periplasm), EC 3.1.4.16
   2',3'-Cyclic CMP + H2O → 3'-cmp + H+  (periplasm)
   Genes: WP_068613395.1

4. 3'-nucleotidase (CMP) (periplasm), EC 3.1.3.6
   3'-cmp + H2O → Cytidine + Phosphate  (periplasm)
   Genes: WP_068613395.1

5. 2',3'-cyclic-nucleotide phosphodiesterase (AMP) (periplasm), EC 3.1.4.16
   2',3'-Cyclic AMP + H2O → 3'-AMP + H+  (periplasm)
   Genes: WP_068613395.1

6. 3'-nucleotidase (AMP) (periplasm), EC 3.1.3.6
   3'-AMP + H2O → Adenosine + Phosphate  (periplasm)
   Genes: WP_068613395.1

7. 2',3'-cyclic-nucleotide phosphodiesterase (GMP) (periplasm), EC 3.1.4.16
   2',3'-Cyclic GMP + H2O → 3'-GMP + H+  (periplasm)
   Genes: WP_068613395.1

8. 3'-nucleotidase (GMP) (periplasm), EC 3.1.3.6
   3'-GMP + H2O → Guanosine + Phosphate  (periplasm)
   Genes: WP_068613395.1

9. Adenylate kinase, EC 2.7.4.3
   AMP + ATP ⇌ 2 ADP  (cytosol)
   Genes: WP_068620383.1

10. Adenylate cyclase, EC 4.6.1.1
   ATP → CAMP + Diphosphate  (cytosol)
   Genes: WP_068620083.1

11. 3',5'-cyclic-nucleotide phosphodiesterase, EC 3.1.4.53
   CAMP + H2O → AMP + H+  (cytosol)
   Genes: WP_068620857.1

12. ATP amine hydrolysis (spontaneous), EC 3.5.4.18
   ATP + H+ + H2O → ITP + Ammonium  (cytosol)
   Genes: none (spontaneous)

13. Nucleoside-triphosphatase (ITP), EC 3.6.1.5
   H2O + ITP → H+ + IDP + Phosphate  (cytosol)
   Genes: WP_068616780.1

14. Nucleoside triphosphate pyrophosphorylase (itp), EC 3.6.1.8
   H2O + ITP → H+ + IMP + Diphosphate  (cytosol)
   Genes: WP_068615661.1 or WP_068621725.1

15. Cytosine deaminase, EC 3.5.4.1
   Cytosine + H+ + H2O → Ammonium + Uracil  (cytosol)
   Genes: WP_068612652.1

16. Deoxyuridine phosphorylase, EC 2.4.2.4
   Deoxyuridine + Phosphate ⇌ 2-Deoxy-D-ribose 1-phosphate + Uracil  (cytosol)
   Genes: WP_068615275.1 or WP_068616991.1 or WP_068622602.1

17. Purine-nucleoside phosphorylase (Deoxyadenosine), EC 2.4.2.1
   Deoxyadenosine + Phosphate ⇌ 2-Deoxy-D-ribose 1-phosphate + Adenine  (cytosol)
   Genes: WP_068615272.1 or WP_068616991.1 or WP_068622602.1

18. Purine-nucleoside phosphorylase (Deoxyguanosine), EC 2.4.2.4
   Deoxyguanosine + Phosphate ⇌ 2-Deoxy-D-ribose 1-phosphate + Guanine  (cytosol)
   Genes: WP_068615272.1 or WP_068616991.1

19. Purine-nucleoside phosphorylase (Deoxyinosine), EC 2.4.2.4
   Deoxyinosine + Phosphate ⇌ 2-Deoxy-D-ribose 1-phosphate + Hypoxanthine  (cytosol)
   Genes: WP_068615272.1 or WP_068616991.1

20. Thymidine phosphorylase, EC 2.4.2.4
   Phosphate + Thymidine ⇌ 2-Deoxy-D-ribose 1-phosphate + Thymine  (cytosol)
   Genes: WP_068615275.1

21. Hypoxanthine phosphoribosyltransferase (Hypoxanthine), EC 2.4.2.8
   Hypoxanthine + 5-Phospho-alpha-D-ribose 1-diphosphate → IMP + Diphosphate  (cytosol)
   Genes: WP_068621745.1

22. Purine-nucleoside phosphorylase (Inosine), EC 2.4.2.15
   Inosine + Phosphate ⇌ Hypoxanthine + Alpha-D-Ribose 1-phosphate  (cytosol)
   Genes: WP_068615272.1 or WP_068616991.1

23. Purine-nucleoside phosphorylase (Adenosine), EC 2.4.2.1
   Adenosine + Phosphate ⇌ Adenine + Alpha-D-Ribose 1-phosphate  (cytosol)
   Genes: WP_068615272.1 or WP_068616991.1 or WP_068622602.1

24. Adenine phosphoribosyltransferase, EC 2.4.2.8
   Adenine + 5-Phospho-alpha-D-ribose 1-diphosphate → AMP + Diphosphate  (cytosol)
   Genes: WP_068615847.1

25. Purine-nucleoside phosphorylase (Guanosine), EC 2.4.2.15
   Guanosine + Phosphate ⇌ Guanine + Alpha-D-Ribose 1-phosphate  (cytosol)
   Genes: WP_068615272.1 or WP_068616991.1

26. Guanine phosphoribosyltransferase, EC 2.4.2.8
   Guanine + 5-Phospho-alpha-D-ribose 1-diphosphate → GMP + Diphosphate  (cytosol)
   Genes: WP_068615847.1 or WP_068621745.1

27. Guanylate kinase (GMP:ATP), EC 2.7.4.8
   ATP + GMP ⇌ ADP + GDP  (cytosol)
   Genes: WP_068616762.1

28. 5'-nucleotidase (GMP), EC 3.1.3.5
   GMP + H2O → Guanosine + Phosphate  (cytosol)
   Genes: WP_082927146.1

29. Purine-nucleoside phosphorylase (Xanthosine), EC 2.4.2.1
   Phosphate + Xanthosine ⇌ Alpha-D-Ribose 1-phosphate + Xanthine  (cytosol)
   Genes: WP_068615272.1 or WP_068616991.1

30. Pyrimidine-nucleoside phosphorylase (uracil), EC 2.4.2.3
   Phosphate + Uridine ⇌ Alpha-D-Ribose 1-phosphate + Uracil  (cytosol)
   Genes: WP_068615275.1 or WP_068619034.1

31. Uracil phosphoribosyltransferase, EC 2.4.2.9
   5-Phospho-alpha-D-ribose 1-diphosphate + Uracil → Diphosphate + UMP  (cytosol)
   Genes: WP_068616406.1 or WP_068620689.1

32. 5'-nucleotidase (UMP), EC 3.1.3.5
   H2O + UMP → Phosphate + Uridine  (cytosol)
   Genes: WP_068617428.1 or WP_082927146.1

33. Uridine kinase  ATPUridine, EC 2.7.1.48
   ATP + Uridine → ADP + H+ + UMP  (cytosol)
   Genes: WP_068613301.1

34. UMP kinase, EC 2.7.4.4
   ATP + UMP ⇌ ADP + UDP  (cytosol)
   Genes: WP_068617063.1 or WP_068619280.1 or WP_068621509.1

35. Uridine kinase (GTP:Uridine), EC 2.7.1.48
   GTP + Uridine → GDP + H+ + UMP  (cytosol)
   Genes: WP_068613301.1

36. Xanthine phosphoribosyltransferase, EC 2.4.2.8
   5-Phospho-alpha-D-ribose 1-diphosphate + Xanthine → Diphosphate + Xanthosine 5'-phosphate  (cytosol)
   Genes: WP_068613971.1 or WP_068621705.1

37. 5'-nucleotidase (XMP), EC 3.1.3.5
   H2O + Xanthosine 5'-phosphate → Phosphate + Xanthosine  (cytosol)
   Genes: WP_082927146.1

38. Cytidylate kinase (CMP), EC 2.7.4.25
   ATP + CMP ⇌ ADP + CDP  (cytosol)
   Genes: WP_068617063.1

39. Nucleoside-diphosphate kinase (ATP:CDP), EC 2.7.4.6
   ATP + CDP ⇌ ADP + CTP  (cytosol)
   Genes: WP_068617097.1 or WP_068619756.1

40. Nucleoside-triphosphatase (CTP), EC 3.6.1.5
   CTP + H2O → CDP + H+ + Phosphate  (cytosol)
   Genes: WP_068616780.1

41. Ribonucleoside-diphosphate reductase (CDP), EC 1.17.4.1
   CDP + Reduced thioredoxin → DCDP + H2O + Oxidized thioredoxin  (cytosol)
   Genes: WP_068619587.1 or WP_068620092.1 or (WP_068613872.1 and WP_068613875.1)

42. Cytidylate kinase (dCMP), EC 2.7.4.25
   ATP + DCMP ⇌ ADP + DCDP  (cytosol)
   Genes: WP_068617063.1

43. Nucleoside-diphosphate kinase (ATP:dCDP), EC 2.7.4.6
   ATP + DCDP ⇌ ADP + DCTP  (cytosol)
   Genes: WP_068617097.1 or WP_068619756.1

44. Nucleoside triphosphate pyrophosphorylase (dctp), EC 3.6.1.65
   DCTP + H2O → DCMP + H+ + Diphosphate  (cytosol)
   Genes: WP_068612744.1 or WP_068621725.1

45. 5'-nucleotidase (dCMP), EC 3.1.3.89
   DCMP + H2O → Deoxycytidine + Phosphate  (cytosol)
   Genes: WP_068619904.1 or WP_082927146.1

46. Deoxycytidine deaminase, EC 3.5.4.5
   Deoxycytidine + H+ + H2O → Deoxyuridine + Ammonium  (cytosol)
   Genes: WP_068615264.1

47. Deoxyuridine kinase (ATP:Deoxyuridine), EC 2.7.1.21
   ATP + Deoxyuridine → ADP + DUMP + H+  (cytosol)
   Genes: WP_068615388.1

48. 5'-nucleotidase (dUMP), EC 3.1.3.89
   DUMP + H2O → Deoxyuridine + Phosphate  (cytosol)
   Genes: WP_068617428.1 or WP_068619904.1 or WP_082927146.1

49. Thymidylate synthase, EC 2.1.1.45
   DUMP + 5,10-Methylenetetrahydrofolate → 7,8-Dihydrofolate + DTMP  (cytosol)
   Genes: WP_068617503.1

50. DTMP kinase, EC 2.7.4.9
   ATP + DTMP ⇌ ADP + DTDP  (cytosol)
   Genes: WP_068621672.1

51. Nucleoside-diphosphate kinase (ATP:dTDP), EC 2.7.4.6
   ATP + DTDP ⇌ ADP + DTTP  (cytosol)
   Genes: WP_068617097.1 or WP_068619756.1

52. Nucleoside triphosphate pyrophosphorylase (dttp), EC 3.6.1.19
   DTTP + H2O → DTMP + H+ + Diphosphate  (cytosol)
   Genes: WP_068612744.1 or WP_068621725.1

53. 5'-nucleotidase (dTMP), EC 3.1.3.89
   DTMP + H2O → Phosphate + Thymidine  (cytosol)
   Genes: WP_068617428.1 or WP_068619904.1 or WP_082927146.1

54. Thymidine kinase (ATP:thymidine), EC 2.7.1.21
   ATP + Thymidine → ADP + DTMP + H+  (cytosol)
   Genes: WP_068615388.1

55. Uridylate kinase (dUMP), EC 2.7.4.9
   ATP + DUMP ⇌ ADP + DUDP  (cytosol)
   Genes: WP_068617063.1 or WP_068619280.1 or WP_068621509.1 or WP_068621672.1

56. Nucleoside-diphosphate kinase (ATP:dUDP), EC 2.7.4.6
   ATP + DUDP ⇌ ADP + DUTP  (cytosol)
   Genes: WP_068617097.1 or WP_068619756.1

57. DUTP diphosphatase, EC 3.6.1.23
   DUTP + H2O → DUMP + H+ + Diphosphate  (cytosol)
   Genes: WP_068612744.1 or WP_068619238.1 or WP_068622121.1

58. Nucleoside triphosphate pyrophosphorylase (ctp), EC 3.6.1.8
   CTP + H2O → CMP + H+ + Diphosphate  (cytosol)
   Genes: WP_068621725.1

59. Ribonucleoside triphosphate reductase  CTP, EC 1.17.4.2
   CTP + Reduced thioredoxin → DCTP + H2O + Oxidized thioredoxin  (cytosol)
   Genes: WP_068613881.1 or WP_068620121.1

60. Diguanylate cyclase
   2 GTP → 2 Diphosphate + Cyclic diguanosine monophosphate  (cytosol)
   Genes: WP_068613562.1 or WP_068614814.1 or WP_068615595.1 or WP_068616724.1 or WP_068618932.1 or WP_068619876.1 or WP_068620237.1 or WP_068620281.1 or WP_082926797.1 or WP_082927002.1

61. GTP amine hydrolysis (spontaneous)
   GTP + H+ + H2O → Ammonium + XTP  (cytosol)
   Genes: none (spontaneous)

62. Nucleoside triphosphate pyrophosphorylase (xtp), EC 3.6.1.66
   H2O + XTP → H+ + Diphosphate + Xanthosine 5'-phosphate  (cytosol)
   Genes: WP_068615661.1

63. Linear diguanylate phosphodiesterase
   H2O + 5-Phosphoguanylyl(3->5)guanosine → 2 GMP + H+  (cytosol)

64. Nucleoside-diphosphate kinase (ATP:GDP), EC 2.7.4.6
   ATP + GDP ⇌ ADP + GTP  (cytosol)
   Genes: WP_068617097.1 or WP_068619756.1

65. Nucleoside-diphosphate kinase (ATP:UDP), EC 2.7.4.6
   ATP + UDP ⇌ ADP + UTP  (cytosol)
   Genes: WP_068617097.1 or WP_068619756.1

66. Nucleoside triphosphate pyrophosphorylase (utp), EC 3.6.1.8
   H2O + UTP → H+ + Diphosphate + UMP  (cytosol)
   Genes: WP_068621725.1

67. Ribonucleoside triphosphate reductase  UTP, EC 1.17.4.2
   Reduced thioredoxin + UTP → DUTP + H2O + Oxidized thioredoxin  (cytosol)
   Genes: WP_068613881.1 or WP_068620121.1

68. Nicotinate-nucleotide adenylyltransferase, EC 2.7.7.18
   ATP + H+ + Nicotinate D-ribonucleotide ⇌ Deamino-NAD+ + Diphosphate  (cytosol)
   Genes: WP_068616150.1

69. 5'-nucleotidase (CMP), EC 3.1.3.91
   CMP + H2O → Cytidine + Phosphate  (cytosol)
   Genes: WP_082927146.1

70. Cytidine deaminase, EC 3.5.4.5
   Cytidine + H+ + H2O → Ammonium + Uridine  (cytosol)
   Genes: WP_068615264.1

71. ATP:cytidine 5'-phosphotransferase, EC 2.7.1.48
   ATP + Cytidine → ADP + CMP + H+  (cytosol)
   Genes: WP_068613301.1

72. Cytidine kinase (GTP), EC 2.7.1.48
   Cytidine + GTP → CMP + GDP + H+  (cytosol)
   Genes: WP_068613301.1

73. 5'-nucleotidase (AMP), EC 3.1.3.5
   AMP + H2O → Adenosine + Phosphate  (cytosol)
   Genes: WP_082927146.1

74. Nucleoside-triphosphatase (GTP), EC 3.6.5.6
   GTP + H2O → GDP + H+ + Phosphate  (cytosol)
   Genes: WP_068616780.1

75. Nucleoside triphosphate pyrophosphorylase (gtp), EC 3.6.1.8
   GTP + H2O → GMP + H+ + Diphosphate  (cytosol)
   Genes: WP_068612797.1 or WP_068621725.1

76. Nucleoside triphosphate pyrophosphorylase (atp), EC 3.6.1.8
   ATP + H2O → AMP + H+ + Diphosphate  (cytosol)
   Genes: WP_068621725.1

77. Nucleoside triphosphate tripolyhydrolase
   GTP + H2O → Guanosine + Inorganic triphosphate  (cytosol)
   Genes: WP_068615386.1

78. Ribonucleoside-diphosphate reductase (ADP), EC 1.17.4.1
   ADP + Reduced thioredoxin → DADP + H2O + Oxidized thioredoxin  (cytosol)
   Genes: WP_068619587.1 or WP_068620092.1 or (WP_068613872.1 and WP_068613875.1)

79. Deoxyadenylate kinase, EC 2.7.4.3
   ATP + DAMP ⇌ ADP + DADP  (cytosol)
   Genes: WP_068617183.1 or WP_068620383.1

80. Nucleoside-diphosphate kinase (ATP:dADP), EC 2.7.4.6
   ATP + DADP ⇌ ADP + DATP  (cytosol)
   Genes: WP_068617097.1 or WP_068619756.1

81. DATP amine hydrolysis (spontaneous)
   DATP + H+ + H2O → DITP + Ammonium  (cytosol)
   Genes: none (spontaneous)

82. Nucleoside triphosphate pyrophosphorylase (ditp), EC 3.6.1.66
   DITP + H2O → DIMP + H+ + Diphosphate  (cytosol)
   Genes: WP_068615661.1 or WP_068621725.1

83. 5'-nucleotidase (dIMP)
   DIMP + H2O → Deoxyinosine + Phosphate  (cytosol)
   Genes: WP_068619904.1

84. Nucleoside triphosphate pyrophosphorylase (datp), EC 3.6.1.19
   DATP + H2O → DAMP + H+ + Diphosphate  (cytosol)
   Genes: WP_068621725.1

85. 5'-nucleotidase (dAMP), EC 3.1.3.89
   DAMP + H2O → Deoxyadenosine + Phosphate  (cytosol)
   Genes: WP_068619904.1 or WP_082927146.1

86. Ribonucleoside-diphosphate reductase (GDP), EC 1.17.4.1
   GDP + Reduced thioredoxin → DGDP + H2O + Oxidized thioredoxin  (cytosol)
   Genes: WP_068619587.1 or WP_068620092.1 or (WP_068613872.1 and WP_068613875.1)

87. Deoxyguanylate kinase (dGMP:ATP), EC 2.7.4.8
   ATP + DGMP ⇌ ADP + DGDP  (cytosol)
   Genes: WP_068616762.1

88. Nucleoside-diphosphate kinase (ATP:dGDP), EC 2.7.4.6
   ATP + DGDP ⇌ ADP + DGTP  (cytosol)
   Genes: WP_068617097.1 or WP_068619756.1

89. Nucleoside triphosphate pyrophosphorylase (dgtp), EC 3.6.1.19
   DGTP + H2O → DGMP + H+ + Diphosphate  (cytosol)
   Genes: WP_068612797.1 or WP_068621725.1

90. 5'-nucleotidase (dGMP), EC 3.1.3.89
   DGMP + H2O → Deoxyguanosine + Phosphate  (cytosol)
   Genes: WP_068619904.1 or WP_082927146.1

91. Nucleoside triphosphate tripolyhydrolase, EC 3.1.5.1
   DGTP + H2O → Deoxyguanosine + Inorganic triphosphate  (cytosol)
   Genes: WP_068615386.1

92. Ribonucleoside-diphosphate reductase (UDP), EC 1.17.4.1
   Reduced thioredoxin + UDP → DUDP + H2O + Oxidized thioredoxin  (cytosol)
   Genes: WP_068619587.1 or WP_068620092.1 or (WP_068613872.1 and WP_068613875.1)

93. Ribonucleoside-diphosphate reductase (UDP) (glutaredoxin)
   Glutaredoxin (reduced) + UDP → DUDP + Glutaredoxin (oxidized) + H2O  (cytosol)

94. Ribonucleoside triphosphate reductase  ATP, EC 1.17.4.2
   ATP + Reduced thioredoxin → DATP + H2O + Oxidized thioredoxin  (cytosol)
   Genes: WP_068613881.1 or WP_068620121.1

95. Ribonucleoside triphosphate reductase  GTP, EC 1.17.4.2
   GTP + Reduced thioredoxin → DGTP + H2O + Oxidized thioredoxin  (cytosol)
   Genes: WP_068613881.1 or WP_068620121.1

Subsystem: Nucleotide Salvage Pathway